One subsystem of Lactobacillus vini DSM 20605 (Tjmoutinho/Lactobacillus), a genome-scale metabolic model of Liquorilactobacillus vini DSM 20605: 6 reactions and 1 gene.
The model file names no subsystems; reactions are grouped by the subsystem or pathway that their identifiers have in BiGG, VMH, KEGG or MetaCyc, so a group may be only a fragment of its pathway.

1. hydroxycinnamoyl-CoA:anthocyanidin 3,5-diglucoside 5-O-glucoside-6'''-O-hydroxycinnamoyltransferase, EC 2.3.1.153
   4-Coumaroyl-CoA + Pelargonin <=> CoA + Pelargonidin 3-O-beta-D-glucoside 5-O-(6-coumaroyl-beta-D-glucoside)  (cytosol)
   Genes: 1133569_._3_._peg_._2144

2. hydroxycinnamoyl-CoA:anthocyanidin 3,5-diglucoside 5-O-glucoside-6'''-O-hydroxycinnamoyltransferase, EC 2.3.1.153
   Caffeoyl-CoA + Cyanin <=> CoA + Cyanidin 3-glucoside 5-caffeoylglucoside  (cytosol)
   Genes: 1133569_._3_._peg_._2144

3. hydroxycinnamoyl-CoA:anthocyanidin 3,5-diglucoside 5-O-glucoside-6'''-O-hydroxycinnamoyltransferase, EC 2.3.1.153
   Caffeoyl-CoA + Delphin <=> CoA + Delphinidin 3-glucoside 5-caffoyl-glucoside  (cytosol)
   Genes: 1133569_._3_._peg_._2144

4. hydroxycinnamoyl-CoA:anthocyanidin 3,5-diglucoside 5-O-glucoside-6'''-O-hydroxycinnamoyltransferase, EC 2.3.1.153
   4-Coumaroyl-CoA + Delphin <=> CoA + Delphinidin 3-O-beta-D-glucoside 5-O-(6-coumaroyl-beta-D-glucoside)  (cytosol)
   Genes: 1133569_._3_._peg_._2144

5. hydroxycinnamoyl-CoA:anthocyanidin 3,5-diglucoside 5-O-glucoside-6'''-O-hydroxycinnamoyltransferase, EC 2.3.1.153
   Caffeoyl-CoA + Pelargonin <=> CoA + Pelargonidin 3-glucoside 5-caffeoylglucoside  (cytosol)
   Genes: 1133569_._3_._peg_._2144

6. hydroxycinnamoyl-CoA:anthocyanidin 3,5-diglucoside 5-O-glucoside-6'''-O-hydroxycinnamoyltransferase, EC 2.3.1.153
   4-Coumaroyl-CoA + Cyanin <=> CoA + Cyanidin 3-O-beta-D-glucoside 5-O-(6-coumaroyl-beta-D-glucoside)  (cytosol)
   Genes: 1133569_._3_._peg_._2144

Subsystem: Anthocyanin biosynthesis